One subsystem of Path2Models BMID000000142061, a genome-scale metabolic model of Helicobacter pylori (strain Gambia94/24): 2 reactions and 2 genes.
The model assigns no subsystems; reactions are grouped by the KEGG pathway of their KEGG reaction, so a group may be only a fragment of its pathway. Arrows are two-way because the pipeline did not curate directions.

1. O3-acetyl-L-serine:hydrogen-sulfide 2-amino-2-carboxyethyltransferase, EC 2.5.1.47, 2.5.1.49, 2.5.1.65, 4.2.99.8
   acetate + L-cysteine zwitterion <=> O-acetyl-L-serine zwitterion + hydrogen sulfide  (intracellular)
   Genes: HPGAM_00575

2. acetyl-CoA:L-serine O-acetyltransferase, EC 2.3.1.30
   CoA + O-acetyl-L-serine zwitterion <=> acetyl-CoA(4-) + L-serine  (intracellular)
   Genes: HPGAM_06260

Subsystem: Sulfur metabolism